One subsystem of KBase model GCF_000758725.1, a genome-scale metabolic model of Paenibacillus odorifer: 15 reactions and 17 genes.
The model file names no subsystems; reactions are grouped by the subsystem or pathway that their identifiers have in BiGG, VMH, KEGG or MetaCyc, so a group may be only a fragment of its pathway.

- ATP + D-Ribulose <-> ADP + H+ + D-Ribulose5-phosphate in the cytosol. ATP:D-ribulose 5-phosphotransferase (EC 2.7.1.16, 2.7.1.47), encoded by PODO_RS14655.
- Xylose <-> D-Lyxulose in the cytosol. D-xylose aldose-ketose-isomerase (EC 5.3.1.5), encoded by xylA.
- ATP + D-Lyxulose <-> ADP + H+ + D-Xylulose5-phosphate in the cytosol. ATP:D-xylulose 5-phosphotransferase (EC 2.7.1.17), encoded by xylB.
- L-ribulose-5-phosphate <-> D-Xylulose5-phosphate in the cytosol. L-ribulose-5-phosphate 4-epimerase (EC 5.1.3.4), encoded by PODO_RS14660.
- UTP + Glucose-1-phosphate <-> PPi + UDP-glucose in the cytosol. UTP:alpha-D-glucose-1-phosphate uridylyltransferase (EC 2.7.7.9), encoded by galU and galU and galU.
- D-Galacturonate <-> D-Tagaturonate in the cytosol. D-Galacturonate aldose-ketose-isomerase (EC 5.3.1.12), encoded by uxaC.
- NAD + D-Altronate <-> NADH + H+ + D-Tagaturonate in the cytosol. D-Altronate:NAD+ 3-oxidoreductase (EC 1.1.1.58), encoded by PODO_RS00835.
- ATP + L-Lyxulose <-> ADP + H+ + L-Xylulose 1-phosphate in the cytosol. ATP:L-xylulose 1-phosphotransferase (EC 2.7.1.5), encoded by rhaB and rhaB and PODO_RS07490.
- D-Altronate -> H2O + 2-keto-3-deoxygluconate in the cytosol. D-altronate hydro-lyase (2-dehydro-3-deoxy-D-gluconate-forming) (EC 4.2.1.7), encoded by PODO_RS00840.
- NAD + D-Mannonate <-> NADH + H+ + D-Fructuronate in the cytosol. D-Mannonate:NAD+ 5-oxidoreductase (EC 1.1.1.57), encoded by PODO_RS22020 and PODO_RS13735.
- Glucuronate <-> D-Fructuronate in the cytosol. D-glucuronate aldose-ketose-isomerase (EC 5.3.1.12), encoded by uxaC.
- NADP + L-Lyxitol <-> NADPH + H+ + L-Arabinose in the cytosol. L-Arabitol:NADP+ 1-oxidoreductase (EC 1.1.1.21), encoded by PODO_RS03600 and PODO_RS28840 and PODO_RS24220.
- L-Arabinose <-> L-Ribulose in the cytosol. L-Arabinose aldose-ketose-isomerase (EC 5.3.1.4), encoded by araA.
- ATP + L-Ribulose <-> ADP + H+ + L-ribulose-5-phosphate in the cytosol. ATP:L-ribulose 5-phosphotransferase (EC 2.7.1.16), encoded by PODO_RS14655.
- D-Mannonate -> H2O + 2-keto-3-deoxygluconate in the cytosol. D-mannonate hydro-lyase (EC 4.2.1.8), encoded by uxuA.

Genes: xylB, PODO_RS14660, PODO_RS14655, araA, xylA, galU, uxaC, PODO_RS00835, rhaB, PODO_RS07490, PODO_RS00840, PODO_RS22020, PODO_RS13735, PODO_RS03600, PODO_RS28840, PODO_RS24220, uxuA

Subsystem: Pentose and glucuronate interconversions